Glycerophospholipid metabolism in Azospirillum thiophilum
Subsystem of KBase model GCF_001305595.1, a genome-scale metabolic model of Azospirillum thiophilum. It holds 92 reactions and 16 genes.
The model file names no subsystems; reactions are grouped by the subsystem or pathway that their identifiers have in BiGG, VMH, KEGG or MetaCyc, so a group may be only a fragment of its pathway.

reaction | equation | compartment | EC | gene rule | PMID
Lysophospholipase L1 (2-acylglycerophosphoethanolamine, n-C16:1) (periplasm) | H2O + 1-Acyl-sn-glycero-3-phosphoethanolamine hexadec-9-enoyl ⇌ H+ + Glycerophosphoethanolamine + hexadecenoate | cytosol | 3.1.1.5 | (AL072_RS09060 and AL072_RS16785) or AL072_RS01245 | -
Lysophospholipase L2 (2-acylglycerophosphoethanolamine, n-C12:0) | H2O + 2-Acyl-sn-glycero-3-phosphoethanolamine dodecanoyl ⇌ H+ + Glycerophosphoethanolamine + ddca | cytosol | 3.1.1.5 | (AL072_RS09060 and AL072_RS16785) or AL072_RS01245 | -
Lysophospholipase L1 (2-acylglycerophosphoethanolamine, n-C18:1) (periplasm) | H2O + L-2-Lysophosphatidylethanolamine ⇌ H+ + Glycerophosphoethanolamine + octadecenoate | cytosol | 3.1.1.5 | (AL072_RS09060 and AL072_RS16785) or AL072_RS01245 | -
Lysophospholipase L2 (2-acylglycerophosphoethanolamine, n-C16:0) | H2O + 2-Acyl-sn-glycero-3-phosphoethanolamine (n-C16:0) ⇌ H+ + Palmitate + Glycerophosphoethanolamine | cytosol | 3.1.1.5 | (AL072_RS09060 and AL072_RS16785) or AL072_RS01245 | -
Lysophospholipase L1 (2-acylglycerophosphotidate, n-C16:0) (periplasm) | H2O + 1-hexadecanoyl-sn-glycerol 3-phosphate ⇌ 2 H+ + Glycerol-3-phosphate + Palmitate | cytosol | 3.1.1.5 | (AL072_RS09060 and AL072_RS16785) or AL072_RS01245 | -
Lysophospholipase L2 (2-acylglycerophosphotidate, n-C12:0) | H2O + 2-dodecanoyl-sn-glycerol 3-phosphate ⇌ 2 H+ + Glycerol-3-phosphate + ddca | cytosol | 3.1.1.5 | (AL072_RS09060 and AL072_RS16785) or AL072_RS01245 | -
Lysophospholipase L1 (2-acylglycerophosphotidate, n-C12:0) (periplasm) | H2O + 1-dodecanoyl-sn-glycerol 3-phosphate ⇌ H+ + Glycerol-3-phosphate + ddca | cytosol | 3.1.1.5 | (AL072_RS09060 and AL072_RS16785) or AL072_RS01245 | -
Lysophospholipase L2 (2-acylglycerophosphotidate, n-C18:1) | H2O + 2-octadec-11-enoyl-sn-glycerol 3-phosphate ⇌ 2 H+ + Glycerol-3-phosphate + octadecenoate | cytosol | 3.1.1.5 | (AL072_RS09060 and AL072_RS16785) or AL072_RS01245 | -
Lysophospholipase L1 (2-acylglycerophosphotidate, n-C18:1) (periplasm) | H2O + 1-octadec-11-enoyl-sn-glycerol 3-phosphate ⇌ 2 H+ + Glycerol-3-phosphate + octadecenoate | cytosol | 3.1.1.5 | (AL072_RS09060 and AL072_RS16785) or AL072_RS01245 | -
sn-Glycerol-3-phosphate:NADP+ 2-oxidoreductase | NADP + Glycerol-3-phosphate ⇌ NADPH + H+ + Glycerone-phosphate | cytosol | 1.1.1.94 | AL072_RS06035 | -
sn-Glycerol-3-phosphate:NAD+ 2-oxidoreductase | NAD + Glycerol-3-phosphate ⇌ NADH + H+ + Glycerone-phosphate | cytosol | 1.1.1.8, 1.1.1.94 | AL072_RS06035 | -
sn-Glycerol-3-phosphate:(acceptor) 2-oxidoreductase | FAD + H+ + Glycerol-3-phosphate ⇌ Glycerone-phosphate + FADH2 | cytosol | 1.1.5.3, 1.1.99.5 | AL072_RS29715 | -
glycerol-3-phosphate acyltransferase (C18:0) | H+ + Glycerol-3-phosphate + Octadecanoyl-ACP → ACP + 1-octadecanoyl-sn-glycerol 3-phosphate | cytosol | 2.3.1.15 | AL072_RS12510 and AL072_RS09405 | -
Lysophospholipase L1 (2-acylglycerophosphotidate, n-C18:0) (periplasm) | H2O + 1-octadecanoyl-sn-glycerol 3-phosphate ⇌ H+ + Glycerol-3-phosphate + ocdca | cytosol | 3.1.1.5 | (AL072_RS09060 and AL072_RS16785) or AL072_RS01245 | -
Phosphatidylglycerol synthase (n-C16:0) | Glycerol-3-phosphate + CDP-1,2-dihexadecanoylglycerol ⇌ CMP + Phosphatidylglycerophosphate dihexadecanoyl | cytosol | 2.7.8.5 | AL072_RS12415 | -
Phosphatidylglycerol synthase (n-C18:1) | Glycerol-3-phosphate + CDP-1,2-dioctadec-11-enoylglycerol ⇌ CMP + Phosphatidylglycerophosphate dioctadec-11-enoyl | cytosol | 2.7.8.5 | AL072_RS12415 | -
Lysophospholipase L2 (2-acylglycerophosphotidate, n-C18:0) | H2O + 2-octadecanoyl-sn-glycerol 3-phosphate ⇌ 2 H+ + Glycerol-3-phosphate + ocdca | cytosol | 3.1.1.5 | (AL072_RS09060 and AL072_RS16785) or AL072_RS01245 | -
Lysophospholipase L2 (2-acylglycerophosphotidate, n-C16:1) | H2O + 2-hexadec-9-enoyl-sn-glycerol 3-phosphate ⇌ 2 H+ + Glycerol-3-phosphate + hexadecenoate | cytosol | 3.1.1.5 | (AL072_RS09060 and AL072_RS16785) or AL072_RS01245 | -
glycerol-3-phosphate acyltransferase (C12:0) | Glycerol-3-phosphate + Dodecanoyl-ACP → ACP + 1-dodecanoyl-sn-glycerol 3-phosphate | cytosol | 2.3.1.15 | AL072_RS12510 and AL072_RS09405 | -
1-tetradecanoyl-sn-glycerol 3-phosphate O-acyltransferase (n-C12:0) | H+ + Dodecanoyl-ACP + 1-dodecanoyl-sn-glycerol 3-phosphate → ACP + 1,2-didodecanoyl-sn-glycerol 3-phosphate | cytosol | 2.3.1.51 | AL072_RS04310 | -
CDP-diacylglycerol synthetase (n-C12:0) | CTP + 1,2-didodecanoyl-sn-glycerol 3-phosphate ⇌ PPi + H+ + CDP-1,2-didodecanoylglycerol | cytosol | 2.7.7.41 | AL072_RS12690 | -
Phosphatidylserine syntase (n-C12:0) | L-Serine + CDP-1,2-didodecanoylglycerol → CMP + 2 H+ + phosphatidylserine didodecanoyl | cytosol | 2.7.8.8 | AL072_RS08385 | -
Phosphatidylserine decarboxylase (n-C12:0) | 2 H+ + phosphatidylserine didodecanoyl ⇌ CO2 + phosphatidylethanolamine didodecanoyl | cytosol | 4.1.1.65 | AL072_RS08380 | -
Phosphatidylglycerol synthase (n-C12:0) | Glycerol-3-phosphate + CDP-1,2-didodecanoylglycerol ⇌ CMP + Phosphatidylglycerophosphate didodecanoyl | cytosol | 2.7.8.5 | AL072_RS12415 | -
Phosphatidylglycerol synthase (n-C18:0) | Glycerol-3-phosphate + CDP-1,2-dioctadecanoylglycerol ⇌ CMP + Phosphatidylglycerophosphate dioctadecanoyl | cytosol | 2.7.8.5 | AL072_RS12415 | -
phosphatidylglycerol phosphate phosphatase (n-C18:0) | H2O + Phosphatidylglycerophosphate dioctadecanoyl → Phosphate + H+ + Phosphatidylglycerol dioctadecanoyl | cytosol | 3.1.3.27 | - | -
Lysophospholipase L2 (2-acylglycerophosphotidate, n-C16:0) | H2O + 2-hexadecanoyl-sn-glycerol 3-phosphate ⇌ 2 H+ + Glycerol-3-phosphate + Palmitate | cytosol | 3.1.1.5 | (AL072_RS09060 and AL072_RS16785) or AL072_RS01245 | -
glycerol-3-phosphate acyltransferase (C14:0) | Glycerol-3-phosphate + Myristoyl-ACP → ACP + 1-tetradecanoyl-sn-glycerol 3-phosphate | cytosol | 2.3.1.15 | AL072_RS12510 and AL072_RS09405 | -
1-tetradecanoyl-sn-glycerol 3-phosphate O-acyltransferase (n-C14:0) | H+ + Myristoyl-ACP + 1-tetradecanoyl-sn-glycerol 3-phosphate → ACP + 1,2-ditetradecanoyl-sn-glycerol 3-phosphate | cytosol | 2.3.1.51 | AL072_RS04310 | -
CDP-diacylglycerol synthetase (n-C14:0) | CTP + 1,2-ditetradecanoyl-sn-glycerol 3-phosphate ⇌ PPi + H+ + CDP-1,2-ditetradecanoylglycerol | cytosol | 2.7.7.41 | AL072_RS12690 | -
Phosphatidylserine syntase (n-C14:0) | L-Serine + CDP-1,2-ditetradecanoylglycerol → CMP + 2 H+ + phosphatidylserine ditetradecanoyl | cytosol | 2.7.8.8 | AL072_RS08385 | -
Phosphatidylserine decarboxylase (n-C14:0) | 2 H+ + phosphatidylserine ditetradecanoyl ⇌ CO2 + phosphatidylethanolamine ditetradecanoyl | cytosol | 4.1.1.65 | AL072_RS08380 | -
Phosphatidylglycerol synthase (n-C14:0) | Glycerol-3-phosphate + CDP-1,2-ditetradecanoylglycerol ⇌ CMP + Phosphatidylglycerophosphate ditetradecanoyl | cytosol | 2.7.8.5 | AL072_RS12415 | -
Lysophospholipase L1 (2-acylglycerophosphotidate, n-C14:0) (periplasm) | H2O + 1-tetradecanoyl-sn-glycerol 3-phosphate ⇌ H+ + Glycerol-3-phosphate + Myristic acid | cytosol | 3.1.1.5 | (AL072_RS09060 and AL072_RS16785) or AL072_RS01245 | -
glycerol-3-phosphate acyltransferase (C18:1) | 2 H+ + Glycerol-3-phosphate + Octadecenoyl-ACP → ACP + 1-octadec-11-enoyl-sn-glycerol 3-phosphate | cytosol | 2.3.1.15 | AL072_RS12510 and AL072_RS09405 | -
1-octadec-7-enoyl-sn-glycerol 3-phosphate O-acyltransferase (n-C18:1) | H+ + Octadecenoyl-ACP + 1-octadec-11-enoyl-sn-glycerol 3-phosphate → ACP + 1,2-dioctadec-11-enoyl-sn-glycerol 3-phosphate | cytosol | 2.3.1.51 | AL072_RS04310 | -
CDP-diacylglycerol synthetase (n-C18:1) | CTP + 1,2-dioctadec-11-enoyl-sn-glycerol 3-phosphate ⇌ PPi + H+ + CDP-1,2-dioctadec-11-enoylglycerol | cytosol | 2.7.7.41 | AL072_RS12690 | -
Phosphatidylserine syntase (n-C18:1) | L-Serine + CDP-1,2-dioctadec-11-enoylglycerol → CMP + 2 H+ + phosphatidylserine dioctadec-11-enoyl | cytosol | 2.7.8.8 | AL072_RS08385 | -
Phosphatidylserine decarboxylase (n-C18:1) | 2 H+ + phosphatidylserine dioctadec-11-enoyl ⇌ CO2 + phosphatidylethanolamine dioctadec-11-enoyl | cytosol | 4.1.1.65 | AL072_RS08380 | -
Phosphatidylglycerol synthase (n-C14:1) | Glycerol-3-phosphate + CDP-1,2-ditetradec-7-enoylglycerol ⇌ CMP + Phosphatidylglycerophosphate ditetradec-7-enoyl | cytosol | 2.7.8.5 | AL072_RS12415 | -
Lysophospholipase L2 (2-acylglycerophosphotidate, n-C14:0) | H2O + 2-tetradecanoyl-sn-glycerol 3-phosphate ⇌ 2 H+ + Glycerol-3-phosphate + Myristic acid | cytosol | 3.1.1.5 | (AL072_RS09060 and AL072_RS16785) or AL072_RS01245 | -
glycerol-3-phosphate acyltransferase (C14:1) | 2 H+ + Glycerol-3-phosphate + Tetradecenoyl-ACP → ACP + 1-tetradec-7-enoyl-sn-glycerol 3-phosphate | cytosol | 2.3.1.15 | AL072_RS12510 and AL072_RS09405 | -
Lysophospholipase L1 (2-acylglycerophosphotidate, n-C14:1) (periplasm) | H2O + 1-tetradec-7-enoyl-sn-glycerol 3-phosphate → 2 H+ + Glycerol-3-phosphate + tetradecenoate | cytosol | 3.1.1.5 | (AL072_RS09060 and AL072_RS16785) or AL072_RS01245 | -
glycerol-3-phosphate acyltransferase (C16:1) | 2 H+ + Glycerol-3-phosphate + Hexadecenoyl-ACP → ACP + 1-hexadec-9-enoyl-sn-glycerol 3-phosphate | cytosol | 2.3.1.15 | AL072_RS12510 and AL072_RS09405 | -
1-hexadec-7-enoyl-sn-glycerol 3-phosphate O-acyltransferase (n-C16:1) | H+ + Hexadecenoyl-ACP + 1-hexadec-9-enoyl-sn-glycerol 3-phosphate → ACP + 1,2-dihexadec-9-enoyl-sn-glycerol 3-phosphate | cytosol | 2.3.1.51 | AL072_RS04310 | -
CDP-diacylglycerol synthetase (n-C16:1) | CTP + 1,2-dihexadec-9-enoyl-sn-glycerol 3-phosphate ⇌ PPi + H+ + CDP-1,2-dihexadec-9-enoylglycerol | cytosol | 2.7.7.41 | AL072_RS12690 | -
Phosphatidylserine syntase (n-C16:1) | L-Serine + CDP-1,2-dihexadec-9-enoylglycerol → CMP + 2 H+ + phosphatidylserine dihexadec-9-enoyl | cytosol | 2.7.8.8 | AL072_RS08385 | -
Phosphatidylserine decarboxylase (n-C16:1) | 2 H+ + phosphatidylserine dihexadec-9-enoyl ⇌ CO2 + phosphatidylethanolamine dihexadec-9enoyl | cytosol | 4.1.1.65 | AL072_RS08380 | -
Phosphatidylglycerol synthase (n-C16:1) | Glycerol-3-phosphate + CDP-1,2-dihexadec-9-enoylglycerol ⇌ CMP + Phosphatidylglycerophosphate dihexadec-9-enoyl | cytosol | 2.7.8.5 | AL072_RS12415 | -
Lysophospholipase L1 (2-acylglycerophosphotidate, n-C16:1) (periplasm) | H2O + 1-hexadec-9-enoyl-sn-glycerol 3-phosphate ⇌ 2 H+ + Glycerol-3-phosphate + hexadecenoate | cytosol | 3.1.1.5 | (AL072_RS09060 and AL072_RS16785) or AL072_RS01245 | -
glycerol-3-phosphate acyltransferase (C16:0) | 2 H+ + Glycerol-3-phosphate + Palmitoyl-ACP → ACP + 1-hexadecanoyl-sn-glycerol 3-phosphate | cytosol | 2.3.1.15 | AL072_RS12510 and AL072_RS09405 | -
1-hexadecanoyl-sn-glycerol 3-phosphate O-acyltransferase (n-C16:0) | H+ + Palmitoyl-ACP + 1-hexadecanoyl-sn-glycerol 3-phosphate → ACP + 1,2-dihexadecanoyl-sn-glycerol 3-phosphate | cytosol | 2.3.1.51 | AL072_RS04310 | -
CDP-diacylglycerol synthetase (n-C16:0) | CTP + 1,2-dihexadecanoyl-sn-glycerol 3-phosphate ⇌ PPi + H+ + CDP-1,2-dihexadecanoylglycerol | cytosol | 2.7.7.41 | AL072_RS12690 | -
Phosphatidylserine syntase (n-C16:0) | L-Serine + CDP-1,2-dihexadecanoylglycerol → CMP + 2 H+ + phosphatidylserine dihexadecanoyl | cytosol | 2.7.8.8 | AL072_RS08385 | -
Phosphatidylserine decarboxylase (n-C16:0) | 2 H+ + phosphatidylserine dihexadecanoyl ⇌ CO2 + phosphatidylethanolamine dihexadecanoyl | cytosol | 4.1.1.65 | AL072_RS08380 | -
Lysophospholipase L1 (2-acylglycerophosphoglycerol, n-C16:1) (periplasm) | H2O + 1-Acyl-sn-glycero-3-phosphoglycerol hexadec-9-enoyl ⇌ H+ + Glycerophosphoglycerol + hexadecenoate | cytosol | 3.1.1.5 | (AL072_RS09060 and AL072_RS16785) or AL072_RS01245 | -
Glycerophosphodiester phosphodiesterase (Glycerophosphoglycerol) | H2O + Glycerophosphoglycerol → H+ + Glycerol-3-phosphate + Glycerol | cytosol | 3.1.4.46 | AL072_RS07090 and AL072_RS03075 | -
Lysophospholipase L2 (2-acylglycerophosphoglycerol, n-C12:0) | H2O + 2-Acyl-sn-glycero-3-phosphoglycerol dodecanoyl ⇌ H+ + ddca + Glycerophosphoglycerol | cytosol | 3.1.1.5 | (AL072_RS09060 and AL072_RS16785) or AL072_RS01245 | -
Lysophospholipase L1 (2-acylglycerophosphoethanolamine, n-C12:0) (periplasm) | H2O + 1-Acyl-sn-glycero-3-phosphoethanolamine dodecanoyl ⇌ H+ + Glycerophosphoethanolamine + ddca | cytosol | 3.1.1.5 | (AL072_RS09060 and AL072_RS16785) or AL072_RS01245 | -
Lysophospholipase L2 (2-acylglycerophosphoethanolamine, n-C18:1) | H2O + 2-Acyl-sn-glycero-3-phosphoethanolamine octadec-11-enoyl ⇌ H+ + Glycerophosphoethanolamine + octadecenoate | cytosol | 3.1.1.5 | (AL072_RS09060 and AL072_RS16785) or AL072_RS01245 | -
Lysophospholipase L2 (2-acylglycerophosphoethanolamine, n-C14:0) | H2O + 2-Acyl-sn-glycero-3-phosphoethanolamine tetradecanoyl ⇌ H+ + Glycerophosphoethanolamine + Myristic acid | cytosol | 3.1.1.5 | (AL072_RS09060 and AL072_RS16785) or AL072_RS01245 | -
Lysophospholipase L2 (2-acylglycerophosphoethanolamine, n-C18:0) | H2O + 2-Acyl-sn-glycero-3-phosphoethanolamine (n-C18:0) ⇌ H+ + Glycerophosphoethanolamine + ocdca | cytosol | 3.1.1.5 | (AL072_RS09060 and AL072_RS16785) or AL072_RS01245 | -
Lysophospholipase L1 (2-acylglycerophosphoethanolamine, n-C14:0) (periplasm) | H2O + 1-Acyl-sn-glycero-3-phosphoethanolamine tetradecanoyl ⇌ H+ + Glycerophosphoethanolamine + Myristic acid | cytosol | 3.1.1.5 | (AL072_RS09060 and AL072_RS16785) or AL072_RS01245 | -
sn-Glycero-3-phosphoethanolamine glycerophosphohydrolase | H2O + Glycerophosphoethanolamine → H+ + Glycerol-3-phosphate + Aminoethanol | cytosol | 3.1.4.2, 3.1.4.46 | AL072_RS07090 and AL072_RS03075 | -
ethanolamine ammonia-lyase (acetaldehyde-forming) | Aminoethanol → NH3 + Acetaldehyde | cytosol | 4.3.1.7 | AL072_RS25140 or AL072_RS25135 | -
Lysophospholipase L1 (2-acylglycerophosphoethanolamine, n-C16:0) (periplasm) | H2O + 1-Acyl-sn-glycero-3-phosphoethanolamine hexadecanoyl ⇌ H+ + Palmitate + Glycerophosphoethanolamine | cytosol | 3.1.1.5 | (AL072_RS09060 and AL072_RS16785) or AL072_RS01245 | -
Lysophospholipase L1 (2-acylglycerophosphoglycerol, n-C16:0) (periplasm) | H2O + 1-Acyl-sn-glycero-3-phosphoglycerol hexadecanoyl ⇌ H+ + Palmitate + Glycerophosphoglycerol | cytosol | 3.1.1.5 | (AL072_RS09060 and AL072_RS16785) or AL072_RS01245 | -
Lysophospholipase L2 (2-acylglycerophosphoglycerol, n-C16:0) | H2O + 2-Acyl-sn-glycero-3-phosphoglycerol hexadecanoyl ⇌ H+ + Palmitate + Glycerophosphoglycerol | cytosol | 3.1.1.5 | (AL072_RS09060 and AL072_RS16785) or AL072_RS01245 | -
Lysophospholipase L1 (2-acylglycerophosphoglycerol, n-C18:0) (periplasm) | H2O + 1-Acyl-sn-glycero-3-phosphoglycerol octadecanoyl ⇌ H+ + ocdca + Glycerophosphoglycerol | cytosol | 3.1.1.5 | (AL072_RS09060 and AL072_RS16785) or AL072_RS01245 | -
Lysophospholipase L2 (2-acylglycerophosphoglycerol, n-C18:0) | H2O + 2-Acyl-sn-glycero-3-phosphoglycerol octadecanoyl ⇌ H+ + ocdca + Glycerophosphoglycerol | cytosol | 3.1.1.5 | (AL072_RS09060 and AL072_RS16785) or AL072_RS01245 | -
Lysophospholipase L1 (2-acylglycerophosphoglycerol, n-C14:1) (periplasm) | H2O + 1-Acyl-sn-glycero-3-phosphoglycerol tetradec-7-enoyl ⇌ H+ + Glycerophosphoglycerol + tetradecenoate | cytosol | 3.1.1.5 | (AL072_RS09060 and AL072_RS16785) or AL072_RS01245 | -
Lysophospholipase L2 (2-acylglycerophosphoglycerol, n-C14:0) | H2O + 2-Acyl-sn-glycero-3-phosphoglycerol tetradecanoyl ⇌ H+ + Glycerophosphoglycerol + Myristic acid | cytosol | 3.1.1.5 | (AL072_RS09060 and AL072_RS16785) or AL072_RS01245 | -
Lysophospholipase L2 (2-acylglycerophosphoglycerol, n-C18:1) | H2O + 2-Acyl-sn-glycero-3-phosphoglycerol octadec-11-enoyl ⇌ H+ + Glycerophosphoglycerol + octadecenoate | cytosol | 3.1.1.5 | (AL072_RS09060 and AL072_RS16785) or AL072_RS01245 | -
Lysophospholipase L1 (2-acylglycerophosphoglycerol, n-C12:0) (periplasm) | H2O + 1-Acyl-sn-glycero-3-phosphoglycerol dodecanoyl ⇌ H+ + ddca + Glycerophosphoglycerol | cytosol | 3.1.1.5 | (AL072_RS09060 and AL072_RS16785) or AL072_RS01245 | -
Lysophospholipase L1 (2-acylglycerophosphoglycerol, n-C14:0) (periplasm) | H2O + 1-Acyl-sn-glycero-3-phosphoglycerol tetradecanoyl ⇌ H+ + Glycerophosphoglycerol + Myristic acid | cytosol | 3.1.1.5 | (AL072_RS09060 and AL072_RS16785) or AL072_RS01245 | -
Lysophospholipase L1 (2-acylglycerophosphoglycerol, n-C18:1) (periplasm) | H2O + 1-Acyl-sn-glycero-3-phosphoglycerol octadec-11-enoyl ⇌ H+ + Glycerophosphoglycerol + octadecenoate | cytosol | 3.1.1.5 | (AL072_RS09060 and AL072_RS16785) or AL072_RS01245 | -
Lysophospholipase L2 (2-acylglycerophosphoglycerol, n-C16:1) | H2O + 2-Acyl-sn-glycero-3-phosphoglycerol hexadec-9-enoyl ⇌ H+ + Glycerophosphoglycerol + hexadecenoate | cytosol | 3.1.1.5 | (AL072_RS09060 and AL072_RS16785) or AL072_RS01245 | -
Lysophospholipase L2 (2-acylglycerophosphoethanolamine, n-C16:1) | H2O + 2-Acyl-sn-glycero-3-phosphoethanolamine hexadec-9-enoyl ⇌ H+ + Glycerophosphoethanolamine + hexadecenoate | cytosol | 3.1.1.5 | (AL072_RS09060 and AL072_RS16785) or AL072_RS01245 | -
Lysophospholipase L1 (2-acylglycerophosphoethanolamine, n-C14:1) (periplasm) | H2O + 1-Acyl-sn-glycero-3-phosphoethanolamine tetradec-7-enoyl ⇌ H+ + Glycerophosphoethanolamine + tetradecenoate | cytosol | 3.1.1.5 | (AL072_RS09060 and AL072_RS16785) or AL072_RS01245 | -
1-tetradec-7-enoyl-sn-glycerol 3-phosphate O-acyltransferase (n-C14:1) | H+ + Tetradecenoyl-ACP + 1-tetradec-7-enoyl-sn-glycerol 3-phosphate → ACP + 1,2-ditetradec-7-enoyl-sn-glycerol 3-phosphate | cytosol | 2.3.1.51 | AL072_RS04310 | -
CDP-diacylglycerol synthetase (n-C14:1) | CTP + 1,2-ditetradec-7-enoyl-sn-glycerol 3-phosphate ⇌ PPi + H+ + CDP-1,2-ditetradec-7-enoylglycerol | cytosol | 2.7.7.41 | AL072_RS12690 | -
Phosphatidylserine syntase (n-C14:1) | L-Serine + CDP-1,2-ditetradec-7-enoylglycerol → CMP + 2 H+ + phosphatidylserine ditetradec-7-enoyl | cytosol | 2.7.8.8 | AL072_RS08385 | -
Phosphatidylserine decarboxylase (n-C14:1) | 2 H+ + phosphatidylserine ditetradec-7-enoyl ⇌ CO2 + phosphatidylethanolamine ditetradec-7-enoyl | cytosol | 4.1.1.65 | AL072_RS08380 | -
1-octadecanoyl-sn-glycerol 3-phosphate O-acyltransferase (n-C18:0) | 2 H+ + Octadecanoyl-ACP + 1-octadecanoyl-sn-glycerol 3-phosphate → ACP + 1,2-dioctadecanoyl-sn-glycerol 3-phosphate | cytosol | 2.3.1.51 | AL072_RS04310 | -
CDP-diacylglycerol synthetase (n-C18:0) | CTP + 1,2-dioctadecanoyl-sn-glycerol 3-phosphate ⇌ PPi + H+ + CDP-1,2-dioctadecanoylglycerol | cytosol | 2.7.7.41 | AL072_RS12690 | -
Phosphatidylserine syntase (n-C18:0) | L-Serine + CDP-1,2-dioctadecanoylglycerol → CMP + 2 H+ + phosphatidylserine dioctadecanoyl | cytosol | 2.7.8.8 | AL072_RS08385 | -
Phosphatidylserine decarboxylase (n-C18:0) | 2 H+ + phosphatidylserine dioctadecanoyl ⇌ CO2 + phosphatidylethanolamine dioctadecanoyl | cytosol | 4.1.1.65 | AL072_RS08380 | -
sn-Glycero-3-phosphocholine glycerophosphohydrolase | H2O + Glycerophosphocholine → H+ + Glycerol-3-phosphate + Choline | cytosol | 3.1.4.2, 3.1.4.46 | AL072_RS07090 and AL072_RS03075 | -
Lysophospholipase L2 (2-acylglycerophosphoglycerol, n-C14:1) | H2O + 2-Acyl-sn-glycero-3-phosphoglycerol tetradec-7-enoyl → H+ + Glycerophosphoglycerol + tetradecenoate | cytosol | 3.1.1.5 | (AL072_RS09060 and AL072_RS16785) or AL072_RS01245 | -
Lysophospholipase L2 (2-acylglycerophosphoethanolamine, n-C14:1) | H2O + 2-Acyl-sn-glycero-3-phosphoethanolamine tetradec-7-enoyl → H+ + Glycerophosphoethanolamine + tetradecenoate | cytosol | 3.1.1.5 | (AL072_RS09060 and AL072_RS16785) or AL072_RS01245 | -
Lysophospholipase L1 (2-acylglycerophosphoethanolamine, n-C18:0) (periplasm) | H2O + H+ + L-2-Lysophosphatidylethanolamine → Glycerophosphoethanolamine + ocdca | cytosol | 3.1.1.5 | (AL072_RS09060 and AL072_RS16785) or AL072_RS01245 | -
Lysophospholipase L2 (2-acylglycerophosphotidate, n-C14:1) | H2O + 2-tetradec-7-enoyl-sn-glycerol 3-phosphate → 2 H+ + Glycerol-3-phosphate + tetradecenoate | cytosol | 3.1.1.5 | (AL072_RS09060 and AL072_RS16785) or AL072_RS01245 | -

Genes: AL072_RS09060, AL072_RS16785, AL072_RS01245, AL072_RS04310, AL072_RS25140, AL072_RS25135, AL072_RS12690, AL072_RS08385, AL072_RS07090, AL072_RS03075, AL072_RS08380, AL072_RS06035, AL072_RS12510, AL072_RS09405, AL072_RS12415, AL072_RS29715